Path2Models BMID000000140912: Brassinosteroid biosynthesis
Organism: Dictyoglomus thermophilum (strain ATCC 35947 / DSM 3960 / H-6-12)
1 reaction and 1 gene.
The model assigns no subsystems; reactions are grouped by the KEGG pathway of their KEGG reaction, so a group may be only a fragment of its pathway. Arrows are two-way because the pipeline did not curate directions.

1. 3-beta-hydroxysteroid dehydrogenase, EC 1.1.1.-, 1.1.1.145
   H(+) + NADH(2-) + campest-4-en-3-one ⇌ campest-4-en-3beta-ol + NAD(+)  (intracellular)
   Genes: MetaCyc_GHF9_1744_MONOMER
   KEGG R07428